664662.50 (emmamglass/Bacterial_Pathogens_GENRE_Database): Methane metabolism
Organism: Borreliella bavariensis
3 reactions and 3 genes.
The model file names no subsystems; reactions are grouped by the subsystem or pathway that their identifiers have in BiGG, VMH, KEGG or MetaCyc, so a group may be only a fragment of its pathway.
The model names genes by KEGG entries, such as bga:BG0749. These are probably homologs, not this organism's own genes.

1. Phosphofructokinase (rxn34257_c), EC 2.7.1.11
   D-fructose-6-phosphate + ATP ⇌ D-fructose-1,6-bisphosphate + ADP + H+  (cytosol)
   Genes: bga:BG0749

2. Fructose-Bisphosphate Aldolase, Putative (rxn31335_c), EC 4.1.2.13
   Glycerone-phosphate + Glyceraldehyde3-phosphate ⇌ D-fructose-1,6-bisphosphate  (cytosol)
   Genes: bga:BG0453

3. 5,10-methylenetetrahydromethanopterin:glycine hydroxymethyltransferase (rxn15964_c), EC 2.1.2.-, 2.1.2.1
   H4MPT + L-Serine ⇌ 5,10-Methylenetetrahydromethanopterin + H2O + Glycine  (cytosol)
   Genes: bga:BG0614

Genes: bga:BG0749, bga:BG0453, bga:BG0614